Beta oxidation of di-unsaturated fatty acids (n-6) (mitochondrial) in Homo sapiens
Subsystem of blankName (QuantitativeBiology/ai-hackathon-humangem), a genome-scale metabolic model of Homo sapiens. It holds 18 reactions and 13 genes.

reaction | equation | compartment | EC | gene rule | PMID
MAR03275 | FAD + linoleoyl-CoA => FADH2 + trans,cis,cis-2,9,12-octadecatrienoyl-CoA | mitochondria | 1.3.8.7, 1.3.8.8, 1.3.8.9, 1.3.99.- | ACADVL or ACADL or ACADM or ACAD9 | 8973539, 10407780, 11356167
MAR03277 | H2O + trans,cis,cis-2,9,12-octadecatrienoyl-CoA => (3S)-3-hydroxylinoleoyl-CoA | mitochondria | 4.2.1.17 | HADHA | 9920399, 10407780, 7923814, 9568246
MAR03278 | (3S)-3-hydroxylinoleoyl-CoA + NAD+ => 3-oxolinoleoyl-CoA + H+ + NADH | mitochondria | 1.1.1.35, 1.1.1.211 | HSD17B10 and HADHA and HADH | 7846063
MAR03279 | 3-oxolinoleoyl-CoA + CoA => acetyl-CoA + cis,cis-palmito-7,10-dienoyl-CoA | mitochondria | 2.3.1.16, 1.1.1.211 | HADHA and HADHB and ACAA2 | 10407780, 9920399, 7923814, 9568246
MAR03280 | cis,cis-palmito-7,10-dienoyl-CoA + FAD => FADH2 + trans,cis,cis-2,7,10-hexadecatrienoyl-CoA | mitochondria | 1.3.8.7, 1.3.8.8, 1.3.8.9, 1.3.99.- | ACADVL or ACADL or ACADM or ACAD9 | 8973539, 10407780, 11356167
MAR03281 | H2O + trans,cis,cis-2,7,10-hexadecatrienoyl-CoA => (3S)-3-hydroxy-cis,cis-palmito-7,10-dienoyl-CoA | mitochondria | 4.2.1.17 | HADHA | 9920399, 9568246, 7923814, 10407780, 7775433, 10407780
MAR03282 | (3S)-3-hydroxy-cis,cis-palmito-7,10-dienoyl-CoA + NAD+ => 3-oxo-cis,cis-7,10-hexadecadienoyl-CoA + H+ + NADH | mitochondria | 1.1.1.35, 1.1.1.211 | HSD17B10 and HADHA and HADH | 10407780, 7775433
MAR03283 | 3-oxo-cis,cis-7,10-hexadecadienoyl-CoA + CoA => acetyl-CoA + cis,cis-myristo-5,8-dienoyl-CoA | mitochondria | 2.3.1.16, 1.1.1.211 | HADHA and HADHB and ACAA2 | 10407780, 9568246, 7923814, 9920399, 7775433, 10407780
MAR03284 | cis,cis-myristo-5,8-dienoyl-CoA + FAD => FADH2 + trans-2-cis,cis-5,8-tetradecatrienoyl-CoA | mitochondria | 1.3.8.7, 1.3.8.8, 1.3.8.9, 1.3.99.- | ACADVL or ACADL or ACADM or ACAD9 | 8973539, 10407780, 11356167
MAR03285 | H2O + trans-2-cis,cis-5,8-tetradecatrienoyl-CoA => 3(S)-hydroxy-(5Z,8Z)-tetradecadienoyl-CoA | mitochondria | 4.2.1.17 | HADHA | -
MAR03286 | 3(S)-hydroxy-(5Z,8Z)-tetradecadienoyl-CoA + NAD+ => 3-oxo-cis,cis-5,8-tetradecadienoyl-CoA + H+ + NADH | mitochondria | 1.1.1.35, 1.1.1.211 | HSD17B10 and HADHA and HADH | -
MAR03287 | 3-oxo-cis,cis-5,8-tetradecadienoyl-CoA + CoA => acetyl-CoA + cis,cis-3,6-dodecadienoyl-CoA | mitochondria | 2.3.1.16, 1.1.1.211 | HADHA and HADHB and ACAA2 | -
cis,cis-3,6-Dodecadienoyl-CoA delta3-cis-delta2-trans-isomerase | cis,cis-3,6-dodecadienoyl-CoA => trans,cis-lauro-2,6-dienoyl-CoA | mitochondria | 5.3.3.8, 5.3.3.- | ECH1 or ECI1 or ECI2 | 10407780
MAR03290 | H2O + trans,cis-lauro-2,6-dienoyl-CoA => (3S)-3-hydroxydodec-cis-6-enoyl-CoA | mitochondria | 4.2.1.17 | HADHA or ECHS1 | 9920399, 10407780, 7923814, 9568246
MAR03292 | (3S)-3-hydroxydodec-cis-6-enoyl-CoA + NAD+ => 3-oxolaur-6-cis-enoyl-CoA + H+ + NADH | mitochondria | 1.1.1.35, 1.1.1.211 | HSD17B10 and HADHA and HADH | -
MAR03293 | 3-oxolaur-6-cis-enoyl-CoA + CoA => 4-cis-decenoyl-CoA + acetyl-CoA | mitochondria | 2.3.1.16, 1.1.1.211 | HADHA and HADHB and ACAA2 | 7923814, 9920399, 10407780, 9568246
MAR03294 | 4-cis-decenoyl-CoA + FAD => 2-trans-4-cis-decadienoyl-CoA + FADH2 | mitochondria | 1.3.8.7, 1.3.8.8, 1.3.8.9, 1.3.99.- | ACADVL or ACADL or ACADM or ACAD9 | 8973539, 10407780, 11356167
MAR03298 | (2E)-decenoyl-CoA <=> trans-3-decenoyl-CoA | mitochondria | 5.3.3.8 | ECI1 or ECI2 | 11356164, 7775433

Genes: ACADVL, ACADL, ACADM, ACAD9, HADHA, HSD17B10, HADH, HADHB, ACAA2, ECH1, ECI1, ECI2, ECHS1